Pathway: Nucleotide metabolism - Spiroplasma floricola
KEGG pathway sfz01232
Organism: Spiroplasma floricola (Prokaryotes > Bacteria > Mycoplasmatota > Spiroplasma)
Genes are placed on KEGG's reference pathway by orthology. The organism may not use every step.
Class: Pathway map

## Guanine ribonucleotide biosynthesis, IMP => GDP,GTP (module M00050, partly present)
Step 1: IMP => Xanthosine 5'-phosphate. IMP + NAD+ + H2O <=> Xanthosine 5'-phosphate + NADH + H+ (R01130, EC 1.1.1.205). Catalysed by IMP dehydrogenase: guaB (SFLOR_v1c10590).
Step 2: Xanthosine 5'-phosphate => GMP. ATP + Xanthosine 5'-phosphate + Ammonia <=> AMP + Diphosphate + GMP (R01230, EC 6.3.5.2). Catalysed by GMP synthase (glutamine-hydrolysing): guaA (SFLOR_v1c10600). Alternatively: ATP + Xanthosine 5'-phosphate + L-Glutamine + H2O <=> AMP + Diphosphate + GMP + L-Glutamate (R01231, EC 6.3.5.2). Catalysed by GMP synthase (glutamine-hydrolysing): guaA.
Step 3: GMP <=> GDP. ATP + GMP <=> ADP + GDP (R00332, EC 2.7.4.8). Catalysed by guanylate kinase: gmk (SFLOR_v1c09080).
Step 4: GDP <=> GTP. Reaction R00330. No gene is listed for this step.

## Deoxyribonucleotide biosynthesis, ADP/GDP/CDP/UDP => dATP/dGTP/dCTP/dUTP (module M00053, partly present)
Step 1: ADP => dADP. dADP + Thioredoxin disulfide + H2O <=> Thioredoxin + ADP (R02017, EC 1.17.4.1). Catalysed by ribonucleoside-diphosphate reductase alpha chain: nrdE (SFLOR_v1c01000); ribonucleoside-diphosphate reductase beta chain: nrdF (SFLOR_v1c00980).
Step 2: dADP <=> dATP. Reaction R01137. No gene is listed for this step.
Step 3: New starting compound: GDP => dGDP. dGDP + Thioredoxin disulfide + H2O <=> GDP + Thioredoxin (R02019, EC 1.17.4.1). Catalysed by ribonucleoside-diphosphate reductase alpha chain: nrdE; ribonucleoside-diphosphate reductase beta chain: nrdF.
Step 4: dGDP <=> dGTP. Reaction R01857. No gene is listed for this step.
Step 5: New starting compound: CDP => dCDP. dCDP + Thioredoxin disulfide + H2O <=> Thioredoxin + CDP (R02024, EC 1.17.4.1). Catalysed by ribonucleoside-diphosphate reductase alpha chain: nrdE; ribonucleoside-diphosphate reductase beta chain: nrdF.
Step 6: dCDP <=> dCTP. Reaction R02326. No gene is listed for this step.
Step 7: New starting compound: UDP <=> dUDP. dUDP + Thioredoxin disulfide + H2O <=> Thioredoxin + UDP (R02018, EC 1.17.4.1). Catalysed by ribonucleoside-diphosphate reductase alpha chain: nrdE; ribonucleoside-diphosphate reductase beta chain: nrdF.
Step 8: dUDP <=> dUTP. Reaction R02331. No gene is listed for this step.

## Adenine ribonucleotide biosynthesis, IMP => ADP,ATP (module M00049, partly present)
Step 1: IMP => N6-(1,2-Dicarboxyethyl)-AMP. GTP + IMP + L-Aspartate <=> GDP + Orthophosphate + N6-(1,2-Dicarboxyethyl)-AMP (R01135, EC 6.3.4.4). Catalysed by adenylosuccinate synthase: purA (SFLOR_v1c11200).
Step 2: N6-(1,2-Dicarboxyethyl)-AMP => AMP. N6-(1,2-Dicarboxyethyl)-AMP <=> Fumarate + AMP (R01083, EC 4.3.2.2). Catalysed by adenylosuccinate lyase: purB (SFLOR_v1c11190).
Step 3: AMP <=> ADP. ATP + AMP <=> 2 ADP (R00127, EC 2.7.4.3). Catalysed by adenylate kinase: adk (SFLOR_v1c10300).
Step 4: ADP <=> ATP. Reaction R00331. No gene is listed for this step.

## Pyrimidine ribonucleotide biosynthesis, UMP => UDP/UTP,CDP/CTP (module M00052, partly present)
Step 1: UMP <=> UDP. ATP + UMP <=> ADP + UDP (R00158, EC 2.7.4.22). Catalysed by uridylate kinase: pyrH (SFLOR_v1c02960).
Step 2: UDP <=> UTP. Reaction R00156. No gene is listed for this step.
Step 3: UTP => CTP. ATP + UTP + Ammonia <=> ADP + Orthophosphate + CTP (R00571, EC 6.3.4.2). Catalysed by CTP synthase: pyrG (SFLOR_v1c11040). Alternatively: ATP + UTP + L-Glutamine + H2O <=> ADP + Orthophosphate + CTP + L-Glutamate (R00573, EC 6.3.4.2). Catalysed by CTP synthase: pyrG.
Step 4: CTP <=> CDP. Reaction R00570. No gene is listed for this step.

## Pyrimidine deoxyribonucleotide biosynthesis, UDP => dTTP (module M00938, partly present)
Step 1: UDP <=> dUDP. Reaction R02018 (nrdE, nrdF), as in step 7 of module M00053.
Step 2: dUDP <=> dUTP. Reaction R02331. No gene is listed for this step.
Step 3: dUTP => dUMP. Reaction R02100. No gene is listed for this step.
Step 4: dUMP => dTMP. dUMP + 5,10-Methylenetetrahydrofolate <=> Dihydrofolate + dTMP (R02101, EC 2.1.1.45). Catalysed by thymidylate synthase: thyA (SFLOR_v1c08060).
Step 5: dTMP => dTDP. ATP + dTMP <=> ADP + dTDP (R02094, EC 2.7.4.9). Catalysed by dTMP kinase: tmk (SFLOR_v1c00090).
Step 6: dTDP <=> dTTP. Reaction R02093. No gene is listed for this step.

## Further reactions
Inosine <=> Hypoxanthine. Inosine + Orthophosphate <=> Hypoxanthine + alpha-D-Ribose 1-phosphate (R01863, EC 2.4.2.1). Catalysed by purine-nucleoside phosphorylase: deoD (SFLOR_v1c00880).
Guanosine <=> Guanine. Guanosine + Orthophosphate <=> Guanine + alpha-D-Ribose 1-phosphate (R02147, EC 2.4.2.1). Catalysed by purine-nucleoside phosphorylase: deoD.
Adenine <=> AMP. AMP + Diphosphate <=> Adenine + 5-Phospho-alpha-D-ribose 1-diphosphate (R00190, EC 2.4.2.7). Catalysed by adenine phosphoribosyltransferase: apt (SFLOR_v1c04320).
Adenine => Hypoxanthine. Adenine + H2O <=> Hypoxanthine + Ammonia (R01244, EC 3.5.4.2). Catalysed by adenine deaminase: ade (SFLOR_v1c02420), SFLOR_v1c02430.
Hypoxanthine => IMP. IMP + Diphosphate <=> Hypoxanthine + 5-Phospho-alpha-D-ribose 1-diphosphate (R01132, EC 2.4.2.8). Catalysed by hypoxanthine phosphoribosyltransferase: hprT (SFLOR_v1c02360), hprT (SFLOR_v1c11180).
GMP => IMP. IMP + Ammonia + NADP+ <=> GMP + NADPH + H+ (R01134, EC 1.7.1.7). Catalysed by GMP reductase: guaC (SFLOR_v1c04610).
Deoxyguanosine <=> Guanine. Deoxyguanosine + Orthophosphate <=> Guanine + 2-Deoxy-D-ribose 1-phosphate (R01969, EC 2.4.2.1). Catalysed by purine-nucleoside phosphorylase: deoD.
Guanine => GMP. GMP + Diphosphate <=> Guanine + 5-Phospho-alpha-D-ribose 1-diphosphate (R01229, EC 2.4.2.8). Catalysed by hypoxanthine phosphoribosyltransferase: hprT.
dGMP <=> dGDP. ATP + dGMP <=> ADP + dGDP (R02090, EC 2.7.4.8). Catalysed by guanylate kinase: gmk.
Uracil => UMP. UMP + Diphosphate <=> Uracil + 5-Phospho-alpha-D-ribose 1-diphosphate (R00966, EC 2.4.2.9). Catalysed by uracil phosphoribosyltransferase: upp (SFLOR_v1c00510).
Uridine => UMP. ATP + Uridine <=> ADP + UMP (R00964, EC 2.7.1.48). Catalysed by uridine kinase: udk (SFLOR_v1c04630).
Uridine => UMP. GTP + Uridine <=> GDP + UMP (R00968, EC 2.7.1.48). Catalysed by uridine kinase: udk.
Uridine <=> Uracil. Uridine + Orthophosphate <=> Uracil + alpha-D-Ribose 1-phosphate (R01876, EC 2.4.2.2). Catalysed by pyrimidine-nucleoside phosphorylase: deoA (SFLOR_v1c08030).
Cytidine => CMP. ATP + Cytidine <=> ADP + CMP (R00513, EC 2.7.1.48). Catalysed by uridine kinase: udk.
CMP <=> CDP. ATP + CMP <=> ADP + CDP (R00512, EC 2.7.4.25). Catalysed by CMP/dCMP kinase: cmk (SFLOR_v1c03200).
Cytidine => CMP. GTP + Cytidine <=> GDP + CMP (R00517, EC 2.7.1.48). Catalysed by uridine kinase: udk.
Cytidine => Uridine. Cytidine + H2O <=> Uridine + Ammonia (R01878, EC 3.5.4.5). Catalysed by cytidine deaminase: cdd (SFLOR_v1c07860).
Cytidine <=> Cytosine. Cytidine + Orthophosphate <=> Cytosine + alpha-D-Ribose 1-phosphate (R02296, EC 2.4.2.2). Catalysed by pyrimidine-nucleoside phosphorylase: deoA.
dCMP => dUMP. dCMP + H2O <=> dUMP + Ammonia (R01663, EC 3.5.4.12). Catalysed by dCMP deaminase: comEB (SFLOR_v1c08100).
dUMP => dUDP. ATP + dUMP <=> ADP + dUDP (R02098, EC 2.7.4.9). Catalysed by dTMP kinase: tmk.
Deoxyuridine => dUMP. ATP + Deoxyuridine <=> ADP + dUMP (R02099, EC 2.7.1.21). Catalysed by thymidine kinase: tdk (SFLOR_v1c10950).
dCMP <=> dCDP. ATP + dCMP <=> ADP + dCDP (R01665, EC 2.7.4.25). Catalysed by CMP/dCMP kinase: cmk.
Deoxycytidine => Deoxyuridine. Deoxycytidine + H2O <=> Deoxyuridine + Ammonia (R02485, EC 3.5.4.5). Catalysed by cytidine deaminase: cdd.
Thymidine => dTMP. ATP + Thymidine <=> ADP + dTMP (R01567, EC 2.7.1.21). Catalysed by thymidine kinase: tdk.
Thymidine <=> Thymine. Thymidine + Orthophosphate <=> Thymine + 2-Deoxy-D-ribose 1-phosphate (R01570, EC 2.4.2.2). Catalysed by pyrimidine-nucleoside phosphorylase: deoA.
Adenosine <=> Adenine. Adenosine + Orthophosphate <=> Adenine + alpha-D-Ribose 1-phosphate (R01561, EC 2.4.2.1). Catalysed by purine-nucleoside phosphorylase: deoD.
Xanthine => Xanthosine 5'-phosphate. Xanthosine 5'-phosphate + Diphosphate <=> Xanthine + 5-Phospho-alpha-D-ribose 1-diphosphate (R02142, EC 2.4.2.8). Catalysed by hypoxanthine phosphoribosyltransferase: hprT.
Xanthosine <=> Xanthine. Xanthosine + Orthophosphate <=> Xanthine + alpha-D-Ribose 1-phosphate (R02297, EC 2.4.2.1). Catalysed by purine-nucleoside phosphorylase: deoD.
ATP => dATP. ATP + Formate <=> dATP + CO2 + H2O (R11634, EC 1.1.98.6). Catalysed by ribonucleoside-triphosphate reductase (formate): nrdD (SFLOR_v1c05350).
GTP => dGTP. GTP + Formate <=> dGTP + CO2 + H2O (R11633, EC 1.1.98.6). Catalysed by ribonucleoside-triphosphate reductase (formate): nrdD.
UTP => dUTP. UTP + Formate <=> dUTP + CO2 + H2O (R11635, EC 1.1.98.6). Catalysed by ribonucleoside-triphosphate reductase (formate): nrdD.
CTP => dCTP. CTP + Formate <=> dCTP + CO2 + H2O (R11636, EC 1.1.98.6). Catalysed by ribonucleoside-triphosphate reductase (formate): nrdD.
XTP => Xanthosine 5'-phosphate. XTP + H2O <=> Xanthosine 5'-phosphate + Diphosphate (R02720, EC 3.6.1.66). Catalysed by XTP/dITP diphosphohydrolase: rdgB (SFLOR_v1c04150).
dITP => 2'-Deoxyinosine 5'-phosphate. dITP + H2O <=> 2'-Deoxyinosine 5'-phosphate + Diphosphate (R03531, EC 3.6.1.66). Catalysed by XTP/dITP diphosphohydrolase: rdgB.
Deoxyinosine <=> Hypoxanthine. Deoxyinosine + Orthophosphate <=> Hypoxanthine + 2-Deoxy-D-ribose 1-phosphate (R02748, EC 2.4.2.1). Catalysed by purine-nucleoside phosphorylase: deoD.
dAMP <=> dADP. ATP + dAMP <=> ADP + dADP (R01547, EC 2.7.4.3). Catalysed by adenylate kinase: adk.
Deoxyadenosine <=> Adenine. Deoxyadenosine + Orthophosphate <=> Adenine + 2-Deoxy-D-ribose 1-phosphate (R02557, EC 2.4.2.1). Catalysed by purine-nucleoside phosphorylase: deoD.
